beta-Alanine metabolism - Bacillus sp. BS34A
KEGG pathway bacl00410
Organism: Bacillus sp. BS34A (Prokaryotes > Bacteria > Bacilli > Bacillus)
Genes are placed on KEGG's reference pathway by orthology. The organism may not use every step.
Class: Metabolism > Metabolism of other amino acids

Reactions:
Propanoyl-CoA <=> Propenoyl-CoA. Electron-transferring flavoprotein + Propanoyl-CoA <=> Reduced electron-transferring flavoprotein + Propenoyl-CoA (R04432, EC 1.3.8.1). Catalysed by butyryl-CoA dehydrogenase: acdA (BS34A_40320).
3-Oxopropanoate => Acetyl-CoA. 3-Oxopropanoate + CoA + NAD+ <=> Acetyl-CoA + CO2 + NADH + H+ (R00705, EC 1.2.1.18, 1.2.1.27). Catalysed by malonate-semialdehyde dehydrogenase (acetylating) / methylmalonate-semialdehyde dehydrogenase: mmsA (BS34A_43020).
3-Oxopropanoate => Acetyl-CoA. 3-Oxopropanoate + CoA + NADP+ <=> Acetyl-CoA + CO2 + NADPH + H+ (R00706, EC 1.2.1.18). Catalysed by malonate-semialdehyde dehydrogenase (acetylating) / methylmalonate-semialdehyde dehydrogenase: mmsA.
beta-Alanine <=> 3-Oxopropanoate. beta-Alanine + 2-Oxoglutarate <=> 3-Oxopropanoate + L-Glutamate (R00908, EC 2.6.1.19). Catalysed by 4-aminobutyrate aminotransferase / (S)-3-amino-2-methylpropionate transaminase / 5-aminovalerate transaminase: gabT (BS34A_04480).
beta-Alanine => Pantothenate. ATP + (R)-Pantoate + beta-Alanine <=> AMP + Diphosphate + Pantothenate (R02473, EC 6.3.2.1). Catalysed by pantoate--beta-alanine ligase: panC (BS34A_24700).
L-Aspartate => beta-Alanine. L-Aspartate <=> beta-Alanine + CO2 (R00489, EC 4.1.1.11). Catalysed by aspartate 1-decarboxylase: panD (BS34A_24690).
3-Aminopropanal => beta-Alanine. 3-Aminopropanal + NAD+ + H2O <=> beta-Alanine + NADH + H+ (R00904, EC 1.2.1.3). Catalysed by aldehyde dehydrogenase (NAD+): ywdH (BS34A_41140), aldX (BS34A_43120), aldY (BS34A_42040), dhaS (BS34A_21420).
4-Aminobutyraldehyde => 4-Aminobutanoate. 4-Aminobutyraldehyde + NAD+ + H2O <=> 4-Aminobutanoate + NADH + H+ (R02549, EC 1.2.1.3). Catalysed by aldehyde dehydrogenase (NAD+): ywdH, aldX, aldY, dhaS.
